A KEGG organism pathway
Organism: Candidatus Arthromitus sp. SFB-mouse-NL (Prokaryotes > Bacteria > Clostridia > Neoarthromitus)
The steps and any description are KEGG's general ones. This genome's genes are matched to them by orthology.

## Reaction sequence 1 (genes listed for only part of it)
(1) IMP => Xanthosine 5'-phosphate. IMP + NAD+ + H2O <=> Xanthosine 5'-phosphate + NADH + H+ (R01130, EC 1.1.1.205). Catalysed by IMP dehydrogenase: guaC (SFBmNL_00678).
(2) Xanthosine 5'-phosphate => GMP. ATP + Xanthosine 5'-phosphate + Ammonia <=> AMP + Diphosphate + GMP (R01230, EC 6.3.5.2). Catalysed by GMP synthase (glutamine-hydrolysing): guaA (SFBmNL_00680). Alternatively: ATP + Xanthosine 5'-phosphate + L-Glutamine + H2O <=> AMP + Diphosphate + GMP + L-Glutamate (R01231, EC 6.3.5.2). Catalysed by GMP synthase (glutamine-hydrolysing): guaA.
(3) GMP <=> GDP. ATP + GMP <=> ADP + GDP (R00332, EC 2.7.4.8). Catalysed by guanylate kinase: gpk (SFBmNL_00635).
(4) GDP <=> GTP. Reaction R00330. No gene is listed for this step.

## Reaction sequence 2 (genes listed for only part of it)
(1) IMP => N6-(1,2-Dicarboxyethyl)-AMP. GTP + IMP + L-Aspartate <=> GDP + Orthophosphate + N6-(1,2-Dicarboxyethyl)-AMP (R01135, EC 6.3.4.4). Catalysed by adenylosuccinate synthase: purA2 (SFBmNL_01196).
(2) N6-(1,2-Dicarboxyethyl)-AMP => AMP. N6-(1,2-Dicarboxyethyl)-AMP <=> Fumarate + AMP (R01083, EC 4.3.2.2). Catalysed by adenylosuccinate lyase: purB (SFBmNL_01194).
(3) AMP <=> ADP. ATP + AMP <=> 2 ADP (R00127, EC 2.7.4.3). Catalysed by adenylate kinase: adk (SFBmNL_01447).
(4) ADP <=> ATP. Reaction R00331. No gene is listed for this step.

## Further reactions
1-(5'-Phosphoribosyl)-5-amino-4-(N-succinocarboxamide)-imidazole <=> 1-(5'-Phosphoribosyl)-5-amino-4-imidazolecarboxamide. 1-(5'-Phosphoribosyl)-5-amino-4-(N-succinocarboxamide)-imidazole <=> Fumarate + 1-(5'-Phosphoribosyl)-5-amino-4-imidazolecarboxamide (R04559, EC 4.3.2.2). Catalysed by adenylosuccinate lyase: purB.
Adenosine => Inosine. Adenosine + H2O <=> Inosine + Ammonia (R01560, EC 3.5.4.4). Catalysed by purine-nucleoside/S-methyl-5'-thioadenosine phosphorylase / adenosine deaminase: SFBmNL_00894.
Inosine <=> Hypoxanthine. Inosine + Orthophosphate <=> Hypoxanthine + alpha-D-Ribose 1-phosphate (R01863, EC 2.4.2.1). Catalysed by purine-nucleoside phosphorylase: deoD (SFBmNL_00386); purine-nucleoside/S-methyl-5'-thioadenosine phosphorylase / adenosine deaminase: SFBmNL_00894.
Guanosine <=> Guanine. Guanosine + Orthophosphate <=> Guanine + alpha-D-Ribose 1-phosphate (R02147, EC 2.4.2.1). Catalysed by purine-nucleoside phosphorylase: deoD; purine-nucleoside/S-methyl-5'-thioadenosine phosphorylase / adenosine deaminase: SFBmNL_00894.
D-Ribose 5-phosphate => 5-Phospho-alpha-D-ribose 1-diphosphate. ATP + D-Ribose 5-phosphate <=> AMP + 5-Phospho-alpha-D-ribose 1-diphosphate (R01049, EC 2.7.6.1). Catalysed by ribose-phosphate pyrophosphokinase: prsA (SFBmNL_01589).
1-(5'-Phosphoribosyl)-5-amino-4-imidazolecarboxamide <=> 5-Amino-4-imidazolecarboxyamide. 1-(5'-Phosphoribosyl)-5-amino-4-imidazolecarboxamide + Diphosphate <=> 5-Amino-4-imidazolecarboxyamide + 5-Phospho-alpha-D-ribose 1-diphosphate (R04378, EC 2.4.2.7). Catalysed by adenine phosphoribosyltransferase: apt (SFBmNL_00931).
Adenine => Hypoxanthine. Adenine + H2O <=> Hypoxanthine + Ammonia (R01244, EC 3.5.4.2). Catalysed by adenine deaminase: ade (SFBmNL_01314).
Hypoxanthine => IMP. IMP + Diphosphate <=> Hypoxanthine + 5-Phospho-alpha-D-ribose 1-diphosphate (R01132, EC 2.4.2.8). Catalysed by hypoxanthine phosphoribosyltransferase: SFBmNL_01568.
Adenine <=> Deoxyadenosine. Deoxyadenosine + Orthophosphate <=> Adenine + 2-Deoxy-D-ribose 1-phosphate (R02557, EC 2.4.2.1). Catalysed by purine-nucleoside phosphorylase: deoD.
dAMP <=> dADP. ATP + dAMP <=> ADP + dADP (R01547, EC 2.7.4.3). Catalysed by adenylate kinase: adk.
Deoxyinosine <=> Hypoxanthine. Deoxyinosine + Orthophosphate <=> Hypoxanthine + 2-Deoxy-D-ribose 1-phosphate (R02748, EC 2.4.2.1). Catalysed by purine-nucleoside phosphorylase: deoD.
AMP <=> Adenine. AMP + Diphosphate <=> Adenine + 5-Phospho-alpha-D-ribose 1-diphosphate (R00190, EC 2.4.2.7). Catalysed by adenine phosphoribosyltransferase: apt.
Adenosine <=> Adenine. Adenosine + Orthophosphate <=> Adenine + alpha-D-Ribose 1-phosphate (R01561, EC 2.4.2.1). Catalysed by purine-nucleoside phosphorylase: deoD; purine-nucleoside/S-methyl-5'-thioadenosine phosphorylase / adenosine deaminase: SFBmNL_00894.
Xanthine => Xanthosine 5'-phosphate. Xanthosine 5'-phosphate + Diphosphate <=> Xanthine + 5-Phospho-alpha-D-ribose 1-diphosphate (R02142, EC 2.4.2.8). Catalysed by hypoxanthine phosphoribosyltransferase: SFBmNL_01568.
Xanthosine <=> Xanthine. Xanthosine + Orthophosphate <=> Xanthine + alpha-D-Ribose 1-phosphate (R02297, EC 2.4.2.1). Catalysed by purine-nucleoside phosphorylase: deoD.
ADP => dADP. dADP + Thioredoxin disulfide + H2O <=> Thioredoxin + ADP (R02017, EC 1.17.4.1). Catalysed by ribonucleoside-diphosphate reductase alpha chain: SFBmNL_01272.
ATP => 3',5'-Cyclic AMP. ATP <=> 3',5'-Cyclic AMP + Diphosphate (R00089, EC 4.6.1.1). Catalysed by adenylate cyclase, class 2: SFBmNL_00381.
Guanine => GMP. GMP + Diphosphate <=> Guanine + 5-Phospho-alpha-D-ribose 1-diphosphate (R01229, EC 2.4.2.8). Catalysed by hypoxanthine phosphoribosyltransferase: SFBmNL_01568.
GDP => dGDP. dGDP + Thioredoxin disulfide + H2O <=> GDP + Thioredoxin (R02019, EC 1.17.4.1). Catalysed by ribonucleoside-diphosphate reductase alpha chain: SFBmNL_01272.
dGTP => dGMP. dGTP + H2O <=> dGMP + Diphosphate (R01855, EC 3.6.1.-). Catalysed by XTP/dITP diphosphohydrolase: SFBmNL_00420.
dGMP <=> dGDP. ATP + dGMP <=> ADP + dGDP (R02090, EC 2.7.4.8). Catalysed by guanylate kinase: gpk.
N6-Succino-2-amino-2'-deoxyadenylate => dZMP. N6-Succino-2-amino-2'-deoxyadenylate <=> dZMP + Fumarate (R12851, EC 4.3.2.2). Catalysed by adenylosuccinate lyase: purB.
dZMP => dZDP. dZMP + ATP <=> dZDP + ADP (R12852, EC 2.7.4.8). Catalysed by guanylate kinase: gpk.
Deoxyguanosine <=> Guanine. Deoxyguanosine + Orthophosphate <=> Guanine + 2-Deoxy-D-ribose 1-phosphate (R01969, EC 2.4.2.1). Catalysed by purine-nucleoside phosphorylase: deoD.
GTP => Guanosine 3'-diphosphate 5'-triphosphate. ATP + GTP <=> AMP + Guanosine 3'-diphosphate 5'-triphosphate (R00429, EC 2.7.6.5). Catalysed by GTP diphosphokinase / guanosine-3',5'-bis(diphosphate) 3'-diphosphatase: relA (SFBmNL_00930); GTP pyrophosphokinase: SFBmNL_01408.
Guanosine 3',5'-bis(diphosphate) <=> GDP. Guanosine 3',5'-bis(diphosphate) + H2O <=> GDP + Diphosphate (R00336, EC 3.1.7.2). Catalysed by GTP diphosphokinase / guanosine-3',5'-bis(diphosphate) 3'-diphosphatase: relA.
GTP => 3',5'-Cyclic GMP. GTP <=> 3',5'-Cyclic GMP + Diphosphate (R00434, EC 4.6.1.1). Catalysed by adenylate cyclase, class 2: SFBmNL_00381.
ITP => IMP. ITP + H2O <=> IMP + Diphosphate (R00720, EC 3.6.1.66). Catalysed by XTP/dITP diphosphohydrolase: SFBmNL_00420.
ADP-ribose => D-Ribose 5-phosphate. ADP-ribose + H2O <=> AMP + D-Ribose 5-phosphate (R01054, EC 3.6.1.13, 3.6.1.-). Catalysed by ADP-ribose diphosphatase: SFBmNL_01206.
alpha-D-Ribose 1-phosphate <=> D-Ribose 5-phosphate (R01057, EC 5.4.2.2, 5.4.2.7). Catalysed by phosphoglucomutase: SFBmNL_01000; phosphopentomutase: deoB (SFBmNL_01204).
XTP => Xanthosine 5'-phosphate. XTP + H2O <=> Xanthosine 5'-phosphate + Diphosphate (R02720, EC 3.6.1.66). Catalysed by XTP/dITP diphosphohydrolase: SFBmNL_00420.
dITP => 2'-Deoxyinosine 5'-phosphate. dITP + H2O <=> 2'-Deoxyinosine 5'-phosphate + Diphosphate (R03531, EC 3.6.1.66). Catalysed by XTP/dITP diphosphohydrolase: SFBmNL_00420.
2',3'-Cyclic AMP => 3'-AMP. 2',3'-Cyclic AMP + H2O <=> 3'-AMP (R03537, EC 3.1.4.16). Catalysed by 2',3'-cyclic-nucleotide 2'-phosphodiesterase / 3'-nucleotidase: SFBmNL_00687.
3'-AMP => Adenosine. 3'-AMP + H2O <=> Adenosine + Orthophosphate (R01562, EC 3.1.3.6). Catalysed by 2',3'-cyclic-nucleotide 2'-phosphodiesterase / 3'-nucleotidase: SFBmNL_00687.
2',3'-Cyclic GMP => Guanosine 3'-phosphate. 2',3'-Cyclic GMP + H2O <=> Guanosine 3'-phosphate (R05135, EC 3.1.4.16). Catalysed by 2',3'-cyclic-nucleotide 2'-phosphodiesterase / 3'-nucleotidase: SFBmNL_00687.
Guanosine 3'-phosphate => Guanosine. Guanosine 3'-phosphate + H2O <=> Guanosine + Orthophosphate (R02148, EC 3.1.3.6). Catalysed by 2',3'-cyclic-nucleotide 2'-phosphodiesterase / 3'-nucleotidase: SFBmNL_00687.

This pathway is Purine metabolism - Candidatus Arthromitus sp. SFB-mouse-NL.
KEGG pathway aso00230
Class: Metabolism > Nucleotide metabolism

## Modules complete in this genome
PRPP biosynthesis, ribose-5P => PRPP (M00005)
